Microbial metabolism in diverse environments - Sinomonas puerhi (part 2 of 3)
KEGG pathway spue01120
Organism: Sinomonas puerhi (Prokaryotes > Bacteria > Actinomycetota > Sinomonas)
Genes are placed on KEGG's reference pathway by orthology. The organism may not use every step.

Further reactions:
2-Oxoglutarate <=> L-Glutamate. L-Glutamate + NADP+ + H2O <=> 2-Oxoglutarate + Ammonia + NADPH + H+ (R00248, EC 1.4.1.13). Catalysed by glutamate synthase (NADPH) large chain: gltB (AB5L97_08925); glutamate synthase (NADPH) small chain: AB5L97_08930.
5-Aminopentanoate <=> 5-Oxopentanoate. 5-Aminopentanoate + 2-Oxoglutarate <=> 5-Oxopentanoate + L-Glutamate (R02274, EC 2.6.1.48). Catalysed by 4-aminobutyrate aminotransferase / (S)-3-amino-2-methylpropionate transaminase / 5-aminovalerate transaminase: gabT (AB5L97_14555), AB5L97_17155.
5-Oxopentanoate <=> Glutarate. 5-Oxopentanoate + NAD+ + H2O <=> Glutarate + NADH + H+ (R02401, EC 1.2.1.20). Catalysed by succinate-semialdehyde dehydrogenase / glutarate-semialdehyde dehydrogenase: AB5L97_02405, AB5L97_03955, AB5L97_04135, AB5L97_06420, AB5L97_16420, AB5L97_16935, AB5L97_17740.
Glutaryl-CoA <=> Crotonoyl-CoA. Glutaryl-CoA + Electron-transferring flavoprotein <=> Crotonoyl-CoA + Reduced electron-transferring flavoprotein + CO2 (R02488, EC 1.3.8.6). Catalysed by glutaryl-CoA dehydrogenase: AB5L97_01065, AB5L97_01080, AB5L97_02325, AB5L97_07095, AB5L97_14135, AB5L97_16080, AB5L97_16950, AB5L97_17165.
trans-Cinnamate <=> cis-3-(3-Carboxyethenyl)-3,5-cyclohexadiene-1,2-diol. trans-Cinnamate + Oxygen + NADH + H+ <=> cis-3-(3-Carboxyethenyl)-3,5-cyclohexadiene-1,2-diol + NAD+ (R06783, EC 1.14.12.19). Catalysed by 3-phenylpropionate/trans-cinnamate dioxygenase ferredoxin reductase component: AB5L97_02225, AB5L97_04095, AB5L97_05075, AB5L97_12365, AB5L97_18395; 3-phenylpropionate/trans-cinnamate dioxygenase ferredoxin component: AB5L97_02230, AB5L97_04685.
p-Tolualdehyde <=> Toluate. p-Tolualdehyde + NADP+ + H2O <=> Toluate + NADPH + H+ (R05289, EC 1.2.1.28). Catalysed by benzaldehyde dehydrogenase (NAD): AB5L97_18510.
2-Methylbenzaldehyde <=> o-Toluate. 2-Methylbenzaldehyde + NADP+ + H2O <=> o-Toluate + NADPH + H+ (R05663, EC 1.2.1.28). Catalysed by benzaldehyde dehydrogenase (NAD): AB5L97_18510.
3-Methylbenzaldehyde <=> m-Methylbenzoate. 3-Methylbenzaldehyde + NADP+ + H2O <=> m-Methylbenzoate + NADPH + H+ (R05664, EC 1.2.1.28). Catalysed by benzaldehyde dehydrogenase (NAD): AB5L97_18510.
Acetate <=> Acetyl-CoA. ATP + Acetate + CoA <=> AMP + Diphosphate + Acetyl-CoA (R00235, EC 6.2.1.1). Catalysed by acetyl-CoA synthetase: acs (AB5L97_02455), acsA (AB5L97_10205), acs (AB5L97_15490).
Formate + Tetrahydrofolate <=> 10-Formyltetrahydrofolate. Tetrahydrofolate + Formate + ATP <=> ADP + Orthophosphate + 10-Formyltetrahydrofolate (R00943, EC 6.3.4.3). Catalysed by formate--tetrahydrofolate ligase: AB5L97_13300.
10-Formyltetrahydrofolate <=> 5,10-Methenyltetrahydrofolate. 5,10-Methenyltetrahydrofolate + H2O <=> 10-Formyltetrahydrofolate + H+ (R01655, EC 3.5.4.9). Catalysed by methylenetetrahydrofolate dehydrogenase (NADP+) / methenyltetrahydrofolate cyclohydrolase: AB5L97_06010.
5,10-Methenyltetrahydrofolate <=> 5,10-Methylenetetrahydrofolate. 5,10-Methylenetetrahydrofolate + NADP+ <=> 5,10-Methenyltetrahydrofolate + NADPH (R01220, EC 1.5.1.5). Catalysed by methylenetetrahydrofolate dehydrogenase (NADP+) / methenyltetrahydrofolate cyclohydrolase: AB5L97_06010.
5,10-Methylenetetrahydrofolate <=> 5-Methyltetrahydrofolate. 5-Methyltetrahydrofolate + NAD+ <=> 5,10-Methylenetetrahydrofolate + NADH + H+ (R07168, EC 1.5.1.54). Catalysed by methylenetetrahydrofolate reductase (NADH): AB5L97_02690, AB5L97_05750, AB5L97_10345.
5-Aminopentanal <=> 5-Aminopentanoate. 5-Aminopentanal + NAD+ + H2O <=> 5-Aminopentanoate + NADH + H+ (R12215, EC 1.2.1.19). Catalysed by aminobutyraldehyde dehydrogenase: AB5L97_17610.
Maleic acid <=> Fumarate (R01087, EC 5.2.1.1). Catalysed by maleate isomerase: AB5L97_17770.
(2R)-3-Sulfolactate <=> 3-Sulfopyruvate. (2R)-3-Sulfolactate + NAD+ <=> 3-Sulfopyruvate + NADH + H+ (R07136, EC 1.1.1.37). Catalysed by malate dehydrogenase: AB5L97_13100.
D-Galactonate <=> 2-Dehydro-3-deoxy-D-galactonate. D-Galactonate <=> 2-Dehydro-3-deoxy-D-galactonate + H2O (R03033, EC 4.2.1.6). Catalysed by galactonate dehydratase: dgoD (AB5L97_01875).
L-Aspartate <=> 4-Phospho-L-aspartate. ATP + L-Aspartate <=> ADP + 4-Phospho-L-aspartate (R00480, EC 2.7.2.4). Catalysed by aspartate kinase: AB5L97_02605.
4-Phospho-L-aspartate <=> L-Aspartate 4-semialdehyde. L-Aspartate 4-semialdehyde + Orthophosphate + NADP+ <=> 4-Phospho-L-aspartate + NADPH + H+ (R02291, EC 1.2.1.11). Catalysed by aspartate-semialdehyde dehydrogenase: asd (AB5L97_14110).
2-Hydroxy-5-carboxymethylmuconate semialdehyde <=> 5-Carboxymethyl-2-hydroxymuconate. 2-Hydroxy-5-carboxymethylmuconate semialdehyde + NAD+ + H2O <=> 5-Carboxymethyl-2-hydroxymuconate + NADH + H+ (R04418, EC 1.1.1.312, 1.2.1.60). Catalysed by 5-carboxymethyl-2-hydroxymuconic-semialdehyde dehydrogenase: hpaE (AB5L97_11470); 2-hydroxy-4-carboxymuconate semialdehyde hemiacetal dehydrogenase: AB5L97_18175.
D-Galacturonate <=> D-Tagaturonate (R01983, EC 5.3.1.12). Catalysed by glucuronate isomerase: uxaC (AB5L97_01960).
3-Oxopropanoate <=> Acetyl-CoA. 3-Oxopropanoate + CoA + NAD+ <=> Acetyl-CoA + CO2 + NADH + H+ (R00705, EC 1.2.1.18, 1.2.1.27). Catalysed by malonate-semialdehyde dehydrogenase (acetylating) / methylmalonate-semialdehyde dehydrogenase: AB5L97_00345, AB5L97_04840, AB5L97_16055.
3-Oxopropanoate <=> Acetyl-CoA. 3-Oxopropanoate + CoA + NADP+ <=> Acetyl-CoA + CO2 + NADPH + H+ (R00706, EC 1.2.1.18). Catalysed by malonate-semialdehyde dehydrogenase (acetylating) / methylmalonate-semialdehyde dehydrogenase: AB5L97_00345, AB5L97_04840, AB5L97_16055.
Ectoine <=> N(alpha)-Acetyl-L-2,4-diaminobutyrate. Ectoine + H2O <=> N(alpha)-Acetyl-L-2,4-diaminobutyrate (R09800, EC 3.5.4.44). Catalysed by ectoine hydrolase: AB5L97_17690.
Benzaldehyde <=> Benzoate. Benzaldehyde + NAD+ + H2O <=> Benzoate + NADH + H+ (R01419, EC 1.2.1.28). Catalysed by benzaldehyde dehydrogenase (NAD): AB5L97_18510.
Acetaldehyde <=> Acetate. Acetaldehyde + NAD+ + H2O <=> Acetate + NADH + H+ (R00710, EC 1.2.1.3). Catalysed by aldehyde dehydrogenase (NAD+): AB5L97_18405.
Acetaldehyde <=> Acetate. Acetaldehyde + NADP+ + H2O <=> Acetate + NADPH + H+ (R00711, EC 1.2.1.-). Catalysed by aldehyde dehydrogenase: adh (AB5L97_19110).
Glycolate <=> Glyoxylate. Glycolate + Oxygen <=> Glyoxylate + Hydrogen peroxide (R00475, EC 1.1.3.15). Catalysed by glycolate dehydrogenase FAD-linked subunit: AB5L97_05605, AB5L97_18845, AB5L97_19190.
Glycolate <=> Glyoxylate. Glycolate + Acceptor <=> Glyoxylate + Reduced acceptor (R00476, EC 1.1.99.14). Catalysed by glycolate dehydrogenase FAD-linked subunit: AB5L97_05605, AB5L97_18845, AB5L97_19190.
Succinate <=> Succinyl-CoA. Succinyl-CoA + Acetate <=> Acetyl-CoA + Succinate (R10343, EC 2.8.3.18). Catalysed by succinyl-CoA:acetate CoA-transferase: AB5L97_08095.
(S)-Malate <=> Glyoxylate. (S)-Malate + CoA <=> Acetyl-CoA + H2O + Glyoxylate (R00472, EC 2.3.3.9). Catalysed by malate synthase: AB5L97_19180.
Pyruvate <=> Phosphoenolpyruvate. ATP + Pyruvate <=> ADP + Phosphoenolpyruvate (R00200, EC 2.7.1.40). Catalysed by pyruvate kinase: AB5L97_07840, pyk (AB5L97_08935).
Pyruvate <=> Acetyl-CoA. Pyruvate + CoA + NAD+ <=> Acetyl-CoA + CO2 + NADH + H+ (R00209, EC 1.2.1.104). Catalysed by pyruvate dehydrogenase E1 component subunit alpha: pdhA (AB5L97_10200); pyruvate dehydrogenase E1 component subunit beta: AB5L97_10195; pyruvate dehydrogenase E1 component: aceE (AB5L97_10835), aceE (AB5L97_15660); dihydrolipoyl dehydrogenase: lpdA (AB5L97_08425); pyruvate dehydrogenase E2 component (dihydrolipoyllysine-residue acetyltransferase): sucB (AB5L97_08420).
Pyruvate + Succinate semialdehyde <=> 2,4-Dihydroxyhept-2-enedioate. Succinate semialdehyde + Pyruvate <=> 2,4-Dihydroxyhept-2-enedioate (R01647, EC 4.1.2.52). Catalysed by 4-hydroxy-2-oxoheptanedioate aldolase: AB5L97_05525, AB5L97_11485, AB5L97_18765.
Succinate semialdehyde <=> Succinate. Succinate semialdehyde + NAD+ + H2O <=> Succinate + NADH + H+ (R00713, EC 1.2.1.16). Catalysed by succinate-semialdehyde dehydrogenase / glutarate-semialdehyde dehydrogenase: AB5L97_02405, AB5L97_03955, AB5L97_04135, AB5L97_06420, AB5L97_16420, AB5L97_16935, AB5L97_17740.
Succinate semialdehyde <=> Succinate. Succinate semialdehyde + NADP+ + H2O <=> Succinate + NADPH + H+ (R00714, EC 1.2.1.16, 1.2.1.79). Catalysed by succinate-semialdehyde dehydrogenase / glutarate-semialdehyde dehydrogenase: AB5L97_02405, AB5L97_03955, AB5L97_04135, AB5L97_06420, AB5L97_16420, AB5L97_16935, AB5L97_17740.
(S)-3-Hydroxybutanoyl-CoA <=> Acetoacetyl-CoA. (S)-3-Hydroxybutanoyl-CoA + NADP+ <=> Acetoacetyl-CoA + NADPH + H+ (R01976, EC 1.1.1.157). Catalysed by 3-hydroxybutyryl-CoA dehydrogenase: AB5L97_01070, AB5L97_14985, AB5L97_16175, AB5L97_16965.
4-Methylcatechol <=> 3-Methyl-cis,cis-hexadienedioate. 4-Methylcatechol + Oxygen <=> 3-Methyl-cis,cis-hexadienedioate (R05299, EC 1.13.11.1). Catalysed by catechol 1,2-dioxygenase: catA.
Oxaloacetate <=> Phosphoenolpyruvate. GTP + Oxaloacetate <=> GDP + Phosphoenolpyruvate + CO2 (R00431, EC 4.1.1.32). Catalysed by phosphoenolpyruvate carboxykinase (GTP): AB5L97_03415.
Oxaloacetate <=> Phosphoenolpyruvate. ITP + Oxaloacetate <=> IDP + Phosphoenolpyruvate + CO2 (R00726, EC 4.1.1.32). Catalysed by phosphoenolpyruvate carboxykinase (GTP): AB5L97_03415.
Adipate semialdehyde <=> Adipate. Adipate semialdehyde + NADP+ + H2O <=> Adipate + NADPH + H+ (R05099, EC 1.2.1.4). Catalysed by NADP-dependent aldehyde dehydrogenase: AB5L97_15185.
L-Glutamate <=> L-Glutamine. 2 L-Glutamate + NADP+ <=> L-Glutamine + 2-Oxoglutarate + NADPH + H+ (R00114, EC 1.4.1.13). Catalysed by glutamate synthase (NADPH) large chain: gltB; glutamate synthase (NADPH) small chain: AB5L97_08930.
L-Glutamate <=> 2-Oxoglutarate. L-Glutamate + NAD+ + H2O <=> 2-Oxoglutarate + Ammonia + NADH + H+ (R00243, EC 1.4.1.2). Catalysed by glutamate dehydrogenase: AB5L97_12250.
2-Oxoglutarate <=> Succinyl-CoA. 2-Oxoglutarate + CoA + NAD+ <=> Succinyl-CoA + CO2 + NADH + H+ (R08549, EC 1.2.1.105). Catalysed by dihydrolipoyl dehydrogenase: lpdA; multifunctional 2-oxoglutarate metabolism enzyme: AB5L97_11930.
L-Glutamate <=> 4-Aminobutanoate. L-Glutamate <=> 4-Aminobutanoate + CO2 (R00261, EC 4.1.1.15). Catalysed by glutamate decarboxylase: AB5L97_14770.
4-Aminobutanoate <=> Succinate semialdehyde. 4-Aminobutanoate + 2-Oxoglutarate <=> Succinate semialdehyde + L-Glutamate (R01648, EC 2.6.1.19). Catalysed by 4-aminobutyrate aminotransferase: AB5L97_17750; 4-aminobutyrate aminotransferase / (S)-3-amino-2-methylpropionate transaminase / 5-aminovalerate transaminase: gabT, AB5L97_17155.
L-Glutamate <=> L-Glutamyl-tRNA(Glu). tRNA(Glu) + L-Glutamate + ATP <=> L-Glutamyl-tRNA(Glu) + Diphosphate + AMP (R05578, EC 6.1.1.17). Catalysed by glutamyl-tRNA synthetase: gltX (AB5L97_11240), gluQRS (AB5L97_17285).
L-Glutamyl-tRNA(Glu) <=> (S)-4-Amino-5-oxopentanoate. L-Glutamyl-tRNA(Glu) + NADPH + H+ <=> (S)-4-Amino-5-oxopentanoate + tRNA(Glu) + NADP+ (R04109, EC 1.2.1.70). Catalysed by glutamyl-tRNA reductase: AB5L97_12565.
(S)-4-Amino-5-oxopentanoate <=> 5-Aminolevulinate. 5-Aminolevulinate <=> (S)-4-Amino-5-oxopentanoate (R02272, EC 5.4.3.8). Catalysed by glutamate-1-semialdehyde 2,1-aminomutase: hemL (AB5L97_12520).
5-Aminolevulinate <=> Porphobilinogen. 2 5-Aminolevulinate <=> Porphobilinogen + 2 H2O (R00036, EC 4.2.1.24). Catalysed by porphobilinogen synthase: hemB (AB5L97_12530).
Porphobilinogen <=> Hydroxymethylbilane. 4 Porphobilinogen + H2O <=> Hydroxymethylbilane + 4 Ammonia (R00084, EC 2.5.1.61). Catalysed by hydroxymethylbilane synthase: hemC (AB5L97_12540).
Hydroxymethylbilane <=> Uroporphyrinogen III. Hydroxymethylbilane <=> Uroporphyrinogen III + H2O (R03165, EC 4.2.1.75). Catalysed by uroporphyrinogen-III synthase: AB5L97_06670; uroporphyrinogen III methyltransferase / synthase: AB5L97_12535.
Uroporphyrinogen III <=> Precorrin 2. 2 S-Adenosyl-L-methionine + Uroporphyrinogen III <=> 2 S-Adenosyl-L-homocysteine + Precorrin 2 (R03194, EC 2.1.1.107). Catalysed by uroporphyrin-III C-methyltransferase / precorrin-2 dehydrogenase / sirohydrochlorin ferrochelatase: cobA (AB5L97_14570); uroporphyrin-III C-methyltransferase: cobA (AB5L97_06675); uroporphyrinogen III methyltransferase / synthase: AB5L97_12535.
Precorrin 2 <=> Sirohydrochlorin. Precorrin 2 + NAD+ <=> Sirohydrochlorin + NADH + H+ (R03947, EC 1.3.1.76). Catalysed by uroporphyrin-III C-methyltransferase / precorrin-2 dehydrogenase / sirohydrochlorin ferrochelatase: cobA.
Isocitrate <=> Glyoxylate. Isocitrate <=> Succinate + Glyoxylate (R00479, EC 4.1.3.1). Catalysed by isocitrate/methylisocitrate lyase: aceA.
3-Phospho-D-glycerate <=> 3-Phosphonooxypyruvate. 3-Phospho-D-glycerate + NAD+ <=> 3-Phosphonooxypyruvate + NADH + H+ (R01513, EC 1.1.1.95). Catalysed by D-3-phosphoglycerate dehydrogenase / 2-oxoglutarate reductase: serA (AB5L97_11280).
D-Fructose 6-phosphate <=> D-Erythrose 4-phosphate. D-Fructose 6-phosphate + Orthophosphate <=> Acetyl phosphate + D-Erythrose 4-phosphate + H2O (R00761, EC 4.1.2.22). Catalysed by xylulose-5-phosphate/fructose-6-phosphate phosphoketolase: AB5L97_12885.
D-Fructose 6-phosphate <=> D-Fructose 1,6-bisphosphate. Diphosphate + D-Fructose 6-phosphate <=> Orthophosphate + D-Fructose 1,6-bisphosphate (R00764, EC 2.7.1.90). Catalysed by ATP-dependent phosphofructokinase / diphosphate-dependent phosphofructokinase: AB5L97_14035.
D-Ribose 5-phosphate <=> 5-Phospho-alpha-D-ribose 1-diphosphate. ATP + D-Ribose 5-phosphate <=> AMP + 5-Phospho-alpha-D-ribose 1-diphosphate (R01049, EC 2.7.6.1). Catalysed by ribose-phosphate pyrophosphokinase: AB5L97_06505.
L-Serine <=> O-Acetyl-L-serine. L-Serine + Acetyl-CoA <=> O-Acetyl-L-serine + CoA (R00586, EC 2.3.1.30). Catalysed by serine O-acetyltransferase: epsC (AB5L97_10795).
Hydrogen sulfide + O-Acetyl-L-serine <=> Acetate + L-Cysteine. O-Acetyl-L-serine + Hydrogen sulfide <=> L-Cysteine + Acetate (R00897, EC 2.5.1.47). Catalysed by cysteine synthase: AB5L97_11890.
L-Serine <=> 5,10-Methylenetetrahydromethanopterin. L-Serine + 5,6,7,8-Tetrahydromethanopterin <=> 5,10-Methylenetetrahydromethanopterin + Glycine + H2O (R09099, EC 2.1.2.1). Catalysed by glycine hydroxymethyltransferase: glyA.
2-Phospho-D-glycerate <=> 3-Phospho-D-glycerate (R01518, EC 5.4.2.11). Catalysed by 2,3-bisphosphoglycerate-dependent phosphoglycerate mutase: AB5L97_03715.
alpha-D-Glucose 6-phosphate <=> beta-D-Fructose 6-phosphate (R02740, EC 5.3.1.9). Catalysed by glucose-6-phosphate isomerase: AB5L97_09140.
Toluate <=> cis-1,2-Dihydroxy-4-methylcyclohexa-3,5-diene-1-carboxylate. Toluate + Oxygen + NADPH + H+ <=> cis-1,2-Dihydroxy-4-methylcyclohexa-3,5-diene-1-carboxylate + NADP+ (R05291, EC 1.14.12.-). Catalysed by benzoate/toluate 1,2-dioxygenase subunit alpha: benA; benzoate/toluate 1,2-dioxygenase subunit beta: benB; benzoate/toluate 1,2-dioxygenase reductase component: benC.
cis-1,2-Dihydroxy-4-methylcyclohexa-3,5-diene-1-carboxylate <=> 4-Methylcatechol. cis-1,2-Dihydroxy-4-methylcyclohexa-3,5-diene-1-carboxylate + NADP+ <=> 4-Methylcatechol + CO2 + NADPH + H+ (R05293, EC 1.3.1.67). Catalysed by dihydroxycyclohexadiene carboxylate dehydrogenase: AB5L97_11855.
2,5-Dihydroxybenzoate <=> Maleylpyruvate. 2,5-Dihydroxybenzoate + Oxygen <=> Maleylpyruvate (R02656, EC 1.13.11.4). Catalysed by gentisate 1,2-dioxygenase: AB5L97_00155.
Maleylpyruvate <=> 3-Fumarylpyruvate (R03868, EC 5.2.1.4). Catalysed by maleylpyruvate isomerase: AB5L97_00165, AB5L97_07810.
3-Fumarylpyruvate <=> Fumarate + Pyruvate. 3-Fumarylpyruvate + H2O <=> Fumarate + Pyruvate (R01085, EC 3.7.1.5). Catalysed by acylpyruvate hydrolase: AB5L97_00160, AB5L97_02110.
Phenol <=> Catechol. Phenol + Oxygen + NADPH + H+ <=> Catechol + NADP+ + H2O (R00815, EC 1.14.13.7). Catalysed by phenol 2-monooxygenase (NADPH): AB5L97_16310, AB5L97_18620.
Formate <=> CO2. Formate + NAD+ <=> H+ + CO2 + NADH (R00519, EC 1.17.1.9). Catalysed by formate dehydrogenase major subunit: fdh (AB5L97_09230); formate dehydrogenase iron-sulfur subunit: AB5L97_09235.
4-Hydroxybenzoate <=> 3,4-Dihydroxybenzoate. 4-Hydroxybenzoate + Oxygen + NADPH + H+ <=> 3,4-Dihydroxybenzoate + NADP+ + H2O (R01298, EC 1.14.13.2). Catalysed by p-hydroxybenzoate 3-monooxygenase: AB5L97_18085.
Benzoate <=> (1R,6S)-1,6-Dihydroxycyclohexa-2,4-diene-1-carboxylate. Benzoate + NADPH + H+ + Oxygen <=> (1R,6S)-1,6-Dihydroxycyclohexa-2,4-diene-1-carboxylate + NADP+ (R05622, EC 1.14.12.10). Catalysed by benzoate/toluate 1,2-dioxygenase subunit alpha: benA; benzoate/toluate 1,2-dioxygenase subunit beta: benB; benzoate/toluate 1,2-dioxygenase reductase component: benC.
2,3-Dihydroxytoluene <=> 2-Hydroxy-6-keto-2,4-heptadienoate. 2,3-Dihydroxytoluene + Oxygen <=> 2-Hydroxy-6-keto-2,4-heptadienoate (R04089, EC 1.13.11.2). Catalysed by catechol 2,3-dioxygenase: AB5L97_11020.
Methylitaconate <=> 2,3-Dimethylmaleate (R03070, EC 5.3.3.6). Catalysed by methylitaconate Delta-isomerase: AB5L97_03975.
Formaldehyde <=> Formate. Formaldehyde + NAD+ + H2O <=> Formate + NADH + H+ (R00604, EC 1.2.1.46). Catalysed by glutathione-independent formaldehyde dehydrogenase: fdhA (AB5L97_05785).
3-Cresol <=> 2,3-Dihydroxytoluene. 3-Cresol + Oxygen + NADPH + H+ <=> 2,3-Dihydroxytoluene + NADP+ + H2O (R03566, EC 1.14.13.7). Catalysed by phenol 2-monooxygenase (NADPH): AB5L97_16310, AB5L97_18620.
3-Hydroxybenzaldehyde <=> 3-Hydroxybenzoate. 3-Hydroxybenzaldehyde + NAD+ + H2O <=> 3-Hydroxybenzoate + NADH + H+ (R07667, EC 1.2.1.28). Catalysed by benzaldehyde dehydrogenase (NAD): AB5L97_18510.
4-Hydroxybenzaldehyde <=> 4-Hydroxybenzoate. 4-Hydroxybenzaldehyde + NAD+ + H2O <=> 4-Hydroxybenzoate + NADH + H+ (R01293, EC 1.2.1.28). Catalysed by benzaldehyde dehydrogenase (NAD): AB5L97_18510.
D-Gluconic acid <=> 6-Phospho-D-gluconate. ATP + D-Gluconic acid <=> ADP + 6-Phospho-D-gluconate (R01737, EC 2.7.1.12). Catalysed by gluconokinase: AB5L97_01975, AB5L97_02205.
D-Gluconic acid <=> 2-Keto-D-gluconic acid. D-Gluconic acid + FAD <=> 2-Keto-D-gluconic acid + FADH2 (R01741, EC 1.1.99.3). Catalysed by gluconate 2-dehydrogenase alpha chain: AB5L97_03075.
L-Aspartate 4-semialdehyde <=> (2S,4S)-4-Hydroxy-2,3,4,5-tetrahydrodipicolinate. L-Aspartate 4-semialdehyde + Pyruvate <=> (2S,4S)-4-Hydroxy-2,3,4,5-tetrahydrodipicolinate + H2O (R10147, EC 4.3.3.7). Catalysed by 4-hydroxy-tetrahydrodipicolinate synthase: AB5L97_00840, AB5L97_03375, dapA (AB5L97_07455), AB5L97_17630.
5-Hydroxyectoine <=> (2S,3S)-2-Acetamido-3-hydroxy-4-aminobutyrate. 5-Hydroxyectoine + H2O <=> (2S,3S)-2-Acetamido-3-hydroxy-4-aminobutyrate (R13638, EC 3.5.4.44). Catalysed by ectoine hydrolase: AB5L97_17690.
2-Hydroxy-5-carboxymethylmuconate semialdehyde <=> 5-Carboxymethyl-2-hydroxymuconate. 2-Hydroxy-5-carboxymethylmuconate semialdehyde + NADP+ + H2O <=> 5-Carboxymethyl-2-hydroxymuconate + NADPH + H+ (R04419, EC 1.1.1.312). Catalysed by 2-hydroxy-4-carboxymuconate semialdehyde hemiacetal dehydrogenase: AB5L97_18175.
2-Oxohept-3-enedioate <=> 2,4-Dihydroxyhept-2-enedioate. 2-Oxohept-3-enedioate + H2O <=> 2,4-Dihydroxyhept-2-enedioate (R04132, EC 4.2.1.-). Catalysed by 2-oxo-hept-3-ene-1,7-dioate hydratase: AB5L97_11480.
3-Oxopimeloyl-CoA <=> Glutaryl-CoA. 3-Oxopimeloyl-CoA + CoA <=> Glutaryl-CoA + Acetyl-CoA (R05586, EC 2.3.1.16). Catalysed by acetyl-CoA acyltransferase: AB5L97_08680.
Urate <=> 5-Hydroxyisourate. Urate + Oxygen + H2O <=> 5-Hydroxyisourate + Hydrogen peroxide (R02106, EC 1.7.3.3). Catalysed by urate oxidase: pucL (AB5L97_15795).
5-Hydroxyisourate <=> 5-Hydroxy-2-oxo-4-ureido-2,5-dihydro-1H-imidazole-5-carboxylate. 5-Hydroxyisourate + H2O <=> 5-Hydroxy-2-oxo-4-ureido-2,5-dihydro-1H-imidazole-5-carboxylate (R06601, EC 3.5.2.17). Catalysed by 5-hydroxyisourate hydrolase: uraH (AB5L97_15790).
5-Hydroxy-2-oxo-4-ureido-2,5-dihydro-1H-imidazole-5-carboxylate <=> (S)-Allantoin. 5-Hydroxy-2-oxo-4-ureido-2,5-dihydro-1H-imidazole-5-carboxylate <=> (S)-Allantoin + CO2 (R06604, EC 4.1.1.97). Catalysed by 2-oxo-4-hydroxy-4-carboxy-5-ureidoimidazoline decarboxylase: uraD (AB5L97_15785).
(S)-Allantoin <=> Allantoate. (S)-Allantoin + H2O <=> Allantoate (R02425, EC 3.5.2.5). Catalysed by allantoinase: allB (AB5L97_15775).
Ammonia <=> L-Glutamine. ATP + L-Glutamate + Ammonia <=> ADP + Orthophosphate + L-Glutamine (R00253, EC 6.3.1.2). Catalysed by glutamine synthetase: AB5L97_08360, glnA (AB5L97_08375).
(S)-Ureidoglycine <=> (S)-Ureidoglycolate. (S)-Ureidoglycine + H2O <=> (S)-Ureidoglycolate + Ammonia (R05554, EC 3.5.3.26). Catalysed by (S)-ureidoglycine aminohydrolase: AB5L97_15725.
(S)-Allantoin <=> (R)(-)-Allantoin (R03925, EC 5.1.99.3). Catalysed by allantoin racemase: AB5L97_05790.
1,3,7-Trimethyluric acid <=> 3,6,8-Trimethylallantoin. 1,3,7-Trimethyluric acid + Oxygen + 2 H2O <=> 3,6,8-Trimethylallantoin + CO2 + Hydrogen peroxide (R07981, EC 1.7.3.3). Catalysed by urate oxidase: pucL.
Acrylic acid <=> Acrylamide. Acrylic acid + Ammonia <=> Acrylamide + H2O (R05551, EC 3.5.1.4). Catalysed by amidase: AB5L97_01150.
O-Succinyl-L-homoserine + Hydrogen sulfide <=> L-Homocysteine + Succinate (R01288, EC 2.5.1.48, 2.5.1.-). Catalysed by cystathionine gamma-synthase: AB5L97_03700, AB5L97_14265; O-succinylhomoserine sulfhydrylase: AB5L97_16130.
Hydrogen sulfide <=> Polysulfide. n Hydrogen sulfide + n Quinone <=> Polysulfide + n Hydroquinone (R10152, EC 1.8.5.4). Catalysed by sulfide:quinone oxidoreductase: AB5L97_00770.
Thiosulfate <=> Sulfite. Thiosulfate + Cyanide ion <=> Sulfite + Thiocyanate (R01931, EC 2.8.1.1). Catalysed by thiosulfate/3-mercaptopyruvate sulfurtransferase: AB5L97_08750, AB5L97_11885, AB5L97_15975.
Parapyruvate <=> Pyruvate. Parapyruvate <=> 2 Pyruvate (R00008, EC 4.1.3.17). Catalysed by 4-hydroxy-4-methyl-2-oxoglutarate aldolase: ligK (AB5L97_18190).
D-Glucose 1-phosphate <=> UDP-glucose. UTP + D-Glucose 1-phosphate <=> Diphosphate + UDP-glucose (R00289, EC 2.7.7.9). Catalysed by UTP--glucose-1-phosphate uridylyltransferase: galU (AB5L97_12125), galU (AB5L97_13130).
UDP-glucose <=> UDP-glucuronate. UDP-glucose + H2O + 2 NAD+ <=> UDP-glucuronate + 2 NADH + 2 H+ (R00286, EC 1.1.1.22). Catalysed by UDPglucose 6-dehydrogenase: AB5L97_05820.
4-Carboxy-4-hydroxy-2-oxoadipate <=> Pyruvate + Oxaloacetate. 4-Carboxy-4-hydroxy-2-oxoadipate <=> Oxaloacetate + Pyruvate (R00350, EC 4.1.3.17). Catalysed by 4-hydroxy-4-methyl-2-oxoglutarate aldolase: ligK.
O-Phospho-L-serine <=> L-Serine. O-Phospho-L-serine + H2O <=> L-Serine + Orthophosphate (R00582, EC 3.1.3.3). Catalysed by phosphoserine phosphatase: serB (AB5L97_09280).
Ethanol <=> Acetaldehyde. Ethanol + NADP+ <=> Acetaldehyde + NADPH + H+ (R00746, EC 1.1.1.2). Catalysed by alcohol dehydrogenase (NADP+): AB5L97_00485.
Ethanol <=> Acetaldehyde. Ethanol + NAD+ <=> Acetaldehyde + NADH + H+ (R00754, EC 1.1.1.1). Catalysed by alcohol dehydrogenase, propanol-preferring: AB5L97_02530, AB5L97_04060, AB5L97_09465, AB5L97_16930, adhP (AB5L97_19105).
D-Fructose 1-phosphate <=> Glycerone phosphate. D-Fructose 1-phosphate <=> Glycerone phosphate + D-Glyceraldehyde (R02568, EC 4.1.2.13). Catalysed by fructose-bisphosphate aldolase, class II: fbaA.
alpha-D-Glucose <=> beta-D-Glucose (R01602, EC 5.1.3.3). Catalysed by aldose 1-epimerase: AB5L97_02285, AB5L97_06225.
beta-D-Glucose <=> beta-D-Glucose 6-phosphate. ATP + beta-D-Glucose <=> ADP + beta-D-Glucose 6-phosphate (R01600, EC 2.7.1.2). Catalysed by glucokinase: AB5L97_03370, AB5L97_08150.
beta-D-Glucose <=> beta-D-Glucose 6-phosphate. Polyphosphate + beta-D-Glucose <=> Polyphosphate + beta-D-Glucose 6-phosphate (R02187, EC 2.7.1.63). Catalysed by polyphosphate glucokinase: ppgK (AB5L97_08340).
alpha-D-Glucose <=> alpha-D-Glucose 6-phosphate. ATP + alpha-D-Glucose <=> ADP + alpha-D-Glucose 6-phosphate (R01786, EC 2.7.1.2). Catalysed by glucokinase: AB5L97_03370, AB5L97_08150.
alpha-D-Glucose <=> alpha-D-Glucose 6-phosphate. Polyphosphate + alpha-D-Glucose <=> Polyphosphate + alpha-D-Glucose 6-phosphate (R02189, EC 2.7.1.63). Catalysed by polyphosphate glucokinase: ppgK.
D-Glucose 1-phosphate <=> alpha-D-Glucose 6-phosphate (R00959, EC 5.4.2.2). Catalysed by phosphoglucomutase: pgm (AB5L97_01125).
myo-Inositol <=> 2,4,6/3,5-Pentahydroxycyclohexanone. myo-Inositol + NAD+ <=> 2,4,6/3,5-Pentahydroxycyclohexanone + NADH + H+ (R01183, EC 1.1.1.18). Catalysed by myo-inositol 2-dehydrogenase / D-chiro-inositol 1-dehydrogenase: iolG (AB5L97_00325), AB5L97_04850, AB5L97_04890, AB5L97_04940, AB5L97_04965.
